AGORA 1.03 Lactobacillus acidophilus NCFM: Purine catabolism
Organism: Lactobacillus acidophilus NCFM
4 reactions and 7 genes.

1. 5aizc decarboxylase (5AIZCDC)
   5-amino-1-(5-phospho-D-ribosyl)imidazole-4-carboxylate + proton => 5-amino-1-(5-phospho-D-ribosyl)imidazole + carbon dioxide  (cytosol)
   Genes: 272621.20.peg.1500 or 272621.20.peg.1501

2. Adenosine Deaminase (ADA), EC 3.5.4.4
   Adenosine + Water + proton => Inosine + Ammonium  (cytosol)
   Genes: 272621.20.peg.1477

3. adenosine hydrolase (ADNUC), EC 3.2.2.1, 3.2.2.7, 3.2.2.8
   Adenosine + Water => Adenine + D-ribose  (cytosol)
   Genes: 272621.20.peg.837 or 272621.20.peg.573

4. xanthine phosphoribosyltransferase (XPPT), EC 2.4.2.22, 2.4.2.8
   5-Phospho-alpha-D-ribose 1-diphosphate + Xanthine => Diphosphate + Xanthosine 5-phosphate  (cytosol)
   Genes: 272621.20.peg.596 or 272621.20.peg.231

Genes: 272621.20.peg.1500, 272621.20.peg.1501, 272621.20.peg.1477, 272621.20.peg.837, 272621.20.peg.573, 272621.20.peg.596, 272621.20.peg.231